One subsystem of CP015225 (sDiegoMart/coralme), a genome-scale metabolic model of an organism or community that the file does not name: 13 reactions and 20 genes.
The model file names no subsystems; reactions are grouped by the subsystem or pathway that their identifiers have in BiGG, VMH, KEGG or MetaCyc, so a group may be only a fragment of its pathway.

- H2O + Agmatine → Ammonium + H+ + N-Carbamoylputrescine in the cytosol. Agmatine deaminase (EC 3.5.3.12), encoded by G_PA14_03810.
- H2O + Allantoin → H+ + Allantoate in the cytosol. Allantoinase (EC 3.5.2.5), encoded by G_PA14_44830.
- ATP + Ammonium + CO2 ⇌ ADP + 2 H+ + Carbamoyl phosphate in the cytosol. Carbamate kinase (EC 2.7.2.2), encoded by G_PA14_68350.
- 3 H+ + Bicarbonate + Cyanate → Ammonium + 2 CO2 in the cytosol. Cyanate aminohydrolase (EC 4.2.1.104), encoded by G_PA14_37965.
- H2O + CO2 ⇌ Carbonic acid in the cytosol. Carboxylic acid dissociation (EC 4.2.1.1), encoded by G_PA14_01240.
- H2O + 2 H+ + (-)-Ureidoglycolate → 2 Ammonium + CO2 + Glyoxylate in the cytosol. Ureidoglycolate hydrolase (EC 3.5.1.116, 3.5.3.19, 4.3.2.3), encoded by G_PA14_44860.
- Ubiquinol-8 [cytosol] + Nitrate [periplasm] → H2O [periplasm] + Ubiquinone-8 [cytosol] + Nitrite [periplasm]. Nitrate reductase (Ubiquinol-8) (EC 1.7.99.4), encoded by G_PA14_49210 and G_PA14_49220 and G_PA14_49230 and G_PA14_49250 and G_PA14_49260 and G_PA14_49270.
- Ubiquinol-9 [cytosol] + Nitrate [periplasm] → H2O [periplasm] + Nitrite [periplasm] + Ubiquinone-9 [cytosol]. Nitrate reductase (Ubiquinol-8) (EC 1.7.99.4), encoded by G_PA14_49210 and G_PA14_49220 and G_PA14_49230 and G_PA14_49250 and G_PA14_49260 and G_PA14_49270.
- 2 Ferrocytochrome c [cytosol] + Nitrous oxide [periplasm] → H2O [periplasm] + 2 Ferricytochrome c [cytosol] + Nitrogen [periplasm]. Nitrous oxide reductase (nadh) (EC 1.7.99.6, 1.7.2.4), encoded by PA14_20200 and PA14_20190 and PA14_20180 and PA14_20170 and PA14_20150 and PA14_06740.
- 2 H+ + Nitrate + 2 Ferredoxin oxided form 2Fe 2S → H2O + Nitrite + 2 Ferredoxin oxided form 2Fe 2S in the cytosol. Ferredoxin-nitrate reductase (EC 1.7.7.2, 1.7.99.4), encoded by G_PA14_41560.
- 2 H+ + Ferrocytochrome c + Nitrite → H2O + Ferricytochrome c + Nitric oxide in the cytosol. Nitrite reductase (NO forming), no gene assigned.
- 2 O2 + NADH + 2 Nitric oxide → H+ + NAD+ + 2 Nitrate in the cytosol. Nitric oxide dioxygenase (EC 1.14.12.17), encoded by G_PA14_29640.
- 2 O2 + NADPH + 2 Nitric oxide → H+ + NADP+ + 2 Nitrate in the cytosol. Nitric oxide dioxygenase (EC 1.14.12.17), encoded by G_PA14_29640.

Genes: G_PA14_03810, G_PA14_44830, G_PA14_68350, G_PA14_37965, G_PA14_01240, G_PA14_44860, G_PA14_49210, G_PA14_49220, G_PA14_49230, G_PA14_49250, G_PA14_49260, G_PA14_49270, G_PA14_41560, G_PA14_29640, PA14_20200, PA14_20190, PA14_20180, PA14_20170, PA14_20150, PA14_06740

Subsystem: Nitrogen metabolism